Path2Models BMID000000141801: Glutathione metabolism
Organism: Bordetella avium (strain 197N)
14 reactions and 25 genes.
The model assigns no subsystems; reactions are grouped by the KEGG pathway of their KEGG reaction, so a group may be only a fragment of its pathway. Arrows are two-way because the pipeline did not curate directions.

1. (5-Glutamyl)-peptide:amino-acid 5-glutamyltransferase (MNXR48635_i), EC 2.3.2.2
   H2O + R-S-Glutathione <=> H(+) + R-S-Cysteinylglycine + L-glutamate  (intracellular)
   Genes: BAV0776 or BAV1643 or BAV2475 or BAV2817

2. R04951 (MNXR15854_i), EC 3.4.11.1, 3.4.11.2, 3.4.11.23, 3.4.13.-
   H2O + R-S-Cysteinylglycine <=> S-alkyl-L-cysteine + glycine  (intracellular)
   Genes: BAV2157 or BAV1137

3. gamma-L-glutamyl-L-cysteine:glycine ligase (ADP-forming) (MNXR2832_i), EC 6.3.2.3
   H(+) + glutathione + ADP + phosphate <=> glycine + ATP + L-gamma-glutamyl-L-cysteinate(1-)  (intracellular)
   Genes: BAV1395 or MetaCyc_GCKI_1419_MONOMER

4. L-glutamate:L-cysteine gamma-ligase (ADP-forming) (MNXR32879_i), EC 6.3.2.2
   H(+) + L-gamma-glutamyl-L-cysteinate(1-) + ADP + phosphate <=> ATP + L-cysteine zwitterion + L-glutamate  (intracellular)
   Genes: BAV3188 or MetaCyc_GCKI_3263_MONOMER

5. L-cysteinylglycine dipeptidase (MNXR718_i), EC 3.4.11.1, 3.4.11.2, 3.4.11.23, 3.4.13.-, 3.4.13.18, 3.4.13.3
   H2O + L-cysteinylglycine <=> glycine + L-cysteine zwitterion  (intracellular)
   Genes: BAV2157 or BAV1137 or MetaCyc_GCKI_2192_MONOMER

6. glutathione gamma-glutamylaminopeptidase (MNXR31648_i), EC 2.3.2.2, 3.4.11.4, 3.4.19.13
   H2O + glutathione <=> L-cysteinylglycine + L-glutamate  (intracellular)
   Genes: BAV0776 or BAV1643 or BAV2475 or BAV2817

7. glutathione:L-amino-acid 5-glutamyltransferase (MNXR54737_i), EC 2.3.2.2
   H(+) + an L-amino acid + glutathione <=> 5-L-glutamyl amino acid + L-cysteinylglycine  (intracellular)
   Genes: BAV0776 or BAV1643 or BAV2475 or BAV2817 or MetaCyc_GCKI_789_MONOMER or MetaCyc_GCKI_1670_MONOMER or MetaCyc_GCKI_2522_MONOMER or MetaCyc_GCKI_2881_MONOMER

8. (5-L-Glutamyl)-L-amino-acid 5-glutamyltransferase (cyclizing) (MNXR54280_i), EC 2.3.2.4
   H(+) + an L-amino acid + 5-oxo-L-prolinate <=> 5-L-glutamyl amino acid  (intracellular)

9. 5-oxo-L-proline amidohydrolase (ATP-hydrolysing) (MNXR33124_i), EC 3.5.2.9
   2 H2O + ATP + 5-oxo-L-prolinate <=> H(+) + ADP + L-glutamate + phosphate  (intracellular)

10. Isocitrate:NADP+ oxidoreductase (decarboxylating) (MNXR31729_i), EC 1.1.1.42
   CO(2) + 2-oxoglutarate + NADPH <=> NADP(+) + isocitrate(3-)  (intracellular)
   Genes: BAV1860 or BAV2709

11. glutathione:NADP+ oxidoreductase (MNXR2826_i), EC 1.6.4.2, 1.8.1.7
   H(+) + glutathione disulfide(2-) + NADPH <=> NADP(+) + 2 glutathione  (intracellular)
   Genes: BAV1622 or MetaCyc_GCKI_1648_MONOMER

12. glutathione:hydrogen-peroxide oxidoreductase (MNXR2828_i), EC 1.11.1.9
   hydrogen peroxide + 2 glutathione <=> glutathione disulfide(2-) + 2 H2O  (intracellular)
   Genes: BAV1832 or MetaCyc_GCKI_1860_MONOMER

13. glutathione:lipid-hydroperoxide oxidoreductase (MNXR59453_i), EC 1.11.1.12
   lipid + glutathione disulfide(2-) + 2 H2O <=> alkyl hydroperoxide + 2 glutathione  (intracellular)
   Genes: MetaCyc_GCKI_1860_MONOMER

14. RX:glutathione R-transferase (MNXR51629_i), EC 2.5.1.18
   hexyl group + R-S-Glutathione <=> glutathione + RX  (intracellular)
   Genes: BAV0077 or BAV0771 or BAV1889 or BAV2143